# Cardiolipin Biosynthesis CL(13:0/i-15:0/17:0/21:0) (SMP0197763)

Organism: Homo sapiens
Category: Metabolic

## Summary
Cardiolipin (CL) is an important component of the inner mitochondrial membrane where it constitutes about 20% of the total lipid composition. It is essential for the optimal function of numerous enzymes that are involved in mitochondrial energy metabolism (Wikipedia). Cardiolipin biosynthesis occurs mainly in the mitochondria, but there also exists an alternative synthesis route for CDP-diacylglycerol that takes place in the endoplasmic reticulum. This second route may supplement this pathway. All membrane-localized enzymes are coloured dark green in the image. First, dihydroxyacetone phosphate (or glycerone phosphate) from glycolysis is used by the cytosolic enzyme glycerol-3-phosphate dehydrogenase [NAD(+)] to synthesize sn-glycerol 3-phosphate. Second, the mitochondrial outer membrane enzyme glycerol-3-phosphate acyltransferase esterifies an acyl-group to the sn-1 position of sn-glycerol 3-phosphate to form 1-acyl-sn-glycerol 3-phosphate (lysophosphatidic acid or LPA). Third, the enzyme 1-acyl-sn-glycerol-3-phosphate acyltransferase converts LPA into phosphatidic acid (PA or 1,2-diacyl-sn-glycerol 3-phosphate) by esterifying an acyl-group to the sn-2 position of the glycerol backbone. PA is then transferred to the inner mitochondrial membrane to continue cardiolipin synthesis. Fourth, magnesium-dependent phosphatidate cytidylyltransferase catalyzes the conversion of PA into CDP-diacylglycerol. Fifth, CDP-diacylglycerol--glycerol-3-phosphate 3-phosphatidyltransferase synthesizes phosphatidylglycerophosphate (PGP). Sixth, phosphatidylglycerophosphatase and protein-tyrosine phosphatase dephosphorylates PGP to form phosphatidylglycerol (PG). Last, cardiolipin synthase catalyzes the synthesis of cardiolipin by transferring a phosphatidyl group from a second CDP-diacylglycerol to PG. It requires a divalent metal cation cofactor.

## References
PMID 16678169, PMID 21173190, PMID 22409430, PMID 18238778, PMID 24549054, PMID 7772607, PMID 14702039, PMID 17974005